A KEGG organism pathway
Organism: Escherichia coli O81 ED1a (commensal) (Prokaryotes > Bacteria > Enterobacteria > Escherichia)
Projected from a reference pathway through KEGG orthologs, so not all of it need apply to this organism.

## Reaction sequence 1
Step 1: D-Galactose <=> alpha-D-Galactose (R10619, EC 5.1.3.3). Catalysed by aldose 1-epimerase: galM (ECED1_0717).
Step 2: alpha-D-Galactose => alpha-D-Galactose 1-phosphate. ATP + alpha-D-Galactose <=> ADP + alpha-D-Galactose 1-phosphate (R01092, EC 2.7.1.6). Catalysed by galactokinase: galK (ECED1_0718).
Step 3: alpha-D-Galactose 1-phosphate + UDP-glucose <=> UDP-alpha-D-galactose + D-Glucose 1-phosphate. UDP-glucose + alpha-D-Galactose 1-phosphate <=> D-Glucose 1-phosphate + UDP-alpha-D-galactose (R00955, EC 2.7.7.12). Catalysed by UDPglucose--hexose-1-phosphate uridylyltransferase: galT (ECED1_0719).
Step 4: UDP-alpha-D-galactose <=> UDP-glucose. UDP-glucose <=> UDP-alpha-D-galactose (R00291, EC 5.1.3.2). Catalysed by UDP-glucose 4-epimerase: galE (ECED1_0720), ECED1_2386.

## Reaction sequence 2
Step 1: D-Galactonate => 2-Dehydro-3-deoxy-D-galactonate. D-Galactonate <=> 2-Dehydro-3-deoxy-D-galactonate + H2O (R03033, EC 4.2.1.6). Catalysed by galactonate dehydratase: dgoD (ECED1_4383).
Step 2: 2-Dehydro-3-deoxy-D-galactonate => 2-Dehydro-3-deoxy-6-phospho-D-galactonate. ATP + 2-Dehydro-3-deoxy-D-galactonate <=> ADP + 2-Dehydro-3-deoxy-6-phospho-D-galactonate (R03387, EC 2.7.1.58). Catalysed by 2-dehydro-3-deoxygalactonokinase: dgoK (ECED1_4385), ECED1_4533.
Step 3: 2-Dehydro-3-deoxy-6-phospho-D-galactonate => D-Glyceraldehyde 3-phosphate. 2-Dehydro-3-deoxy-6-phospho-D-galactonate <=> Pyruvate + D-Glyceraldehyde 3-phosphate (R01064, EC 4.1.2.21). Catalysed by 2-dehydro-3-deoxyphosphogalactonate aldolase: dgoA (ECED1_4384), ECED1_4532.
Step 4: D-Glyceraldehyde 3-phosphate => 3-Phospho-D-glyceroyl phosphate. D-Glyceraldehyde 3-phosphate + Orthophosphate + NAD+ <=> 3-Phospho-D-glyceroyl phosphate + NADH + H+ (R01061, EC 1.2.1.12). Catalysed by glyceraldehyde 3-phosphate dehydrogenase (phosphorylating): gapC (ECED1_1574), gapA (ECED1_1984).
Step 5: 3-Phospho-D-glyceroyl phosphate => 3-Phospho-D-glycerate. ATP + 3-Phospho-D-glycerate <=> ADP + 3-Phospho-D-glyceroyl phosphate (R01512, EC 2.7.2.3). Catalysed by phosphoglycerate kinase: pgk (ECED1_3381).

## Further reactions
D-Tagatose <=> D-Tagatose 6-phosphate. ATP + D-Tagatose <=> ADP + D-Tagatose 6-phosphate (R02927, EC 2.7.1.101). Catalysed by tagatose kinase: ECED1_3909, ECED1_3915.
D-Tagatose 6-phosphate <=> D-Tagatose 1,6-bisphosphate. D-Tagatose 6-phosphate + ATP <=> D-Tagatose 1,6-bisphosphate + ADP (R03236, EC 2.7.1.11). Catalysed by 6-phosphofructokinase 1: pfkA (ECED1_4618); 6-phosphofructokinase 2: pfkB (ECED1_1926).
D-Tagatose 1,6-bisphosphate <=> Glycerone phosphate + D-Glyceraldehyde 3-phosphate (R01069, EC 4.1.2.40). Catalysed by tagatose 1,6-diphosphate aldolase GatY/KbaY: kbaY (ECED1_3801), ECED1_3913; D-tagatose-1,6-bisphosphate aldolase subunit GatZ/KbaZ: kbaZ (ECED1_3794).
D-Tagatose 6-phosphate <=> D-Tagatose 1,6-bisphosphate. CTP + D-Tagatose 6-phosphate <=> CDP + D-Tagatose 1,6-bisphosphate (R03237, EC 2.7.1.11). Catalysed by 6-phosphofructokinase 1: pfkA; 6-phosphofructokinase 2: pfkB.
D-Tagatose 6-phosphate <=> D-Tagatose 1,6-bisphosphate. UTP + D-Tagatose 6-phosphate <=> UDP + D-Tagatose 1,6-bisphosphate (R03238, EC 2.7.1.11). Catalysed by 6-phosphofructokinase 1: pfkA; 6-phosphofructokinase 2: pfkB.
D-Tagatose 6-phosphate <=> D-Tagatose 1,6-bisphosphate. ITP + D-Tagatose 6-phosphate <=> IDP + D-Tagatose 1,6-bisphosphate (R03239, EC 2.7.1.11). Catalysed by 6-phosphofructokinase 1: pfkA; 6-phosphofructokinase 2: pfkB.
D-Galactose <=> D-Tagatose (R13545, EC 5.3.1.4). Catalysed by L-arabinose isomerase: araA (ECED1_0061).
Lactose => alpha-D-Glucose + D-Galactose. Lactose + H2O <=> alpha-D-Glucose + D-Galactose (R01678, EC 3.2.1.23). Catalysed by beta-galactosidase: lacZ (ECED1_0372); evolved beta-galactosidase subunit alpha: ebgA (ECED1_3744); evolved beta-galactosidase subunit beta: ebgC (ECED1_3745).
alpha-D-Glucose <=> alpha-D-Glucose 6-phosphate. ATP + alpha-D-Glucose <=> ADP + alpha-D-Glucose 6-phosphate (R01786, EC 2.7.1.2). Catalysed by glucokinase: glk (ECED1_2835).
Galactan => D-Galactose. Galactan + H2O <=> D-Galactose + Galactan (R01105, EC 3.2.1.23). Catalysed by beta-galactosidase: lacZ.
alpha-D-Galactosyl-(1->3)-1D-myo-inositol <=> D-Galactose + myo-Inositol. alpha-D-Galactosyl-(1->3)-1D-myo-inositol + H2O <=> myo-Inositol + D-Galactose (R01194, EC 3.2.1.22). Catalysed by alpha-galactosidase: melA (ECED1_4853).
Raffinose => Sucrose. Raffinose + H2O <=> D-Galactose + Sucrose (R01103, EC 3.2.1.22). Catalysed by alpha-galactosidase: melA.
Sucrose => D-Glucose + D-Fructose. Sucrose + H2O <=> D-Fructose + D-Glucose (R00801, EC 3.2.1.20). Catalysed by alpha-glucosidase: malZ (ECED1_0426).
Melibiose => D-Galactose + D-Glucose. Melibiose + H2O <=> D-Galactose + D-Glucose (R01101, EC 3.2.1.22). Catalysed by alpha-galactosidase: melA.
Stachyose => D-Galactose + Raffinose. Stachyose + H2O <=> Raffinose + D-Galactose (R03634, EC 3.2.1.22). Catalysed by alpha-galactosidase: melA.
D-Gal alpha 1->6D-Gal alpha 1->6D-Glucose => Melibiose + D-Galactose. D-Gal alpha 1->6D-Gal alpha 1->6D-Glucose + H2O <=> D-Galactose + Melibiose (R05549, EC 3.2.1.22). Catalysed by alpha-galactosidase: melA.
D-Glucose 1-phosphate <=> UDP-glucose. UTP + D-Glucose 1-phosphate <=> Diphosphate + UDP-glucose (R00289, EC 2.7.7.9). Catalysed by UTP--glucose-1-phosphate uridylyltransferase: galU (ECED1_1387), galF (ECED1_2387).
D-Glucose 1-phosphate <=> alpha-D-Glucose 6-phosphate (R00959, EC 5.4.2.2). Catalysed by phosphoglucomutase: pgm (ECED1_0670).
3-beta-D-Galactosyl-sn-glycerol <=> Glycerol + D-Galactose. 3-beta-D-Galactosyl-sn-glycerol + H2O <=> D-Galactose + Glycerol (R01104, EC 3.2.1.22). Catalysed by alpha-galactosidase: melA.
Epimelibiose <=> D-Mannose + D-Galactose. Epimelibiose + H2O <=> D-Mannose + D-Galactose (R01329, EC 3.2.1.22). Catalysed by alpha-galactosidase: melA.
Melibiitol <=> D-Sorbitol + D-Galactose. Melibiitol + H2O <=> D-Sorbitol + D-Galactose (R02926, EC 3.2.1.22). Catalysed by alpha-galactosidase: melA.
N-Acetyl-D-galactosamine => N-Acetyl-D-galactosamine 6-phosphate. N-Acetyl-D-galactosamine + Protein N(pi)-phospho-L-histidine <=> N-Acetyl-D-galactosamine 6-phosphate + Protein histidine (R08366, EC 2.7.1.-). Catalysed by N-acetylgalactosamine PTS system EIIA component: ECED1_3798; N-acetylgalactosamine PTS system EIIB component: agaV (ECED1_3795); N-acetylgalactosamine PTS system EIIC component: ECED1_3796; N-acetylgalactosamine PTS system EIID component: ECED1_3797.
N-Acetyl-D-galactosamine 6-phosphate => D-Galactosamine 6-phosphate. N-Acetyl-D-galactosamine 6-phosphate + H2O <=> D-Galactosamine 6-phosphate + Acetate (R05168, EC 3.5.1.-). Catalysed by N-acetylgalactosamine-6-phosphate deacetylase: agaA (ECED1_3799).
D-Galactosamine 6-phosphate => D-Tagatose 6-phosphate. D-Galactosamine 6-phosphate + H2O <=> D-Tagatose 6-phosphate + Ammonia (R08365, EC 3.5.99.-). Catalysed by D-galactosamine 6-phosphate deaminase/isomerase: agaS (ECED1_3800).
D-Galactosamine => D-Galactosamine 6-phosphate. D-Galactosamine + Protein N(pi)-phospho-L-histidine <=> D-Galactosamine 6-phosphate + Protein histidine (R08367, EC 2.7.1.-). Catalysed by N-acetylgalactosamine PTS system EIIA component: ECED1_3798; galactosamine PTS system EIIB component: agaB (ECED1_3802); galactosamine PTS system EIIC component: agaC (ECED1_3803); galactosamine PTS system EIID component: agaD (ECED1_3804).

This pathway is Galactose metabolism - Escherichia coli O81 ED1a (commensal).
KEGG pathway ecq00052
Class: Metabolism > Carbohydrate metabolism

## Modules complete in this genome
Galactonate degradation, De Ley-Doudoroff pathway, galactonate => glycerate-3P (M00552)
Galactose degradation, Leloir pathway, galactose => alpha-D-glucose-1P (M00632)
UDP-Gal biosynthesis, Gal => UDP-Gal (M00554)
